One subsystem of Path2Models BMID000000142289, a genome-scale metabolic model of Mycoplasma leachii (strain 99/014/6): 1 reaction and 1 gene.
The model assigns no subsystems; reactions are grouped by the KEGG pathway of their KEGG reaction, so a group may be only a fragment of its pathway. Arrows are two-way because the pipeline did not curate directions.

- NH4(+) + 2-oxobutanoate ⇌ L-threonine zwitterion in the intracellular. L-threonine ammonia-lyase (2-oxobutanoate-forming) (EC 4.3.1.19), encoded by MLEA_003750.

Subsystem: Valine, leucine and isoleucine biosynthesis